A KEGG organism pathway
Organism: Lupinus angustifolius (narrow-leaved blue lupine) (Eukaryotes > Plants > Eudicots > Pea family)
Derived from the reference map by orthology, which does not show that the pathway is active here.

Reaction sequence 1:
1) beta-D-Glucose 6-phosphate => D-Glucono-1,5-lactone 6-phosphate. beta-D-Glucose 6-phosphate + NADP+ <=> D-Glucono-1,5-lactone 6-phosphate + NADPH + H+ (R02736, EC 1.1.1.363, 1.1.1.49). Catalysed by glucose-6-phosphate 1-dehydrogenase: 109330040, 109336332, 109341762, 109345846, 109354773, 109356564, 109358315. Alternatively: beta-D-Glucose 6-phosphate + NAD+ <=> D-Glucono-1,5-lactone 6-phosphate + NADH + H+ (R10907, EC 1.1.1.363). Catalysed by glucose-6-phosphate 1-dehydrogenase: 109330040, 109336332, 109341762, 109345846, 109354773, 109356564, 109358315.
2) D-Glucono-1,5-lactone 6-phosphate => 6-Phospho-D-gluconate. D-Glucono-1,5-lactone 6-phosphate + H2O <=> 6-Phospho-D-gluconate (R02035, EC 3.1.1.31). Catalysed by 6-phosphogluconolactonase: 109327009, 109328204, 109336522, 109355896, 109357517, 109359329.
3) 6-Phospho-D-gluconate => D-Ribulose 5-phosphate. 6-Phospho-D-gluconate + NADP+ <=> D-Ribulose 5-phosphate + CO2 + NADPH + H+ (R01528, EC 1.1.1.44). Catalysed by 6-phosphogluconate dehydrogenase: 109330303, 109331614, 109349932, 109354233. Alternatively: 6-Phospho-D-gluconate + NAD+ <=> D-Ribulose 5-phosphate + CO2 + NADH + H+ (R10221, EC 1.1.1.343). Catalysed by 6-phosphogluconate dehydrogenase: 109330303, 109331614, 109349932, 109354233.
4) D-Ribulose 5-phosphate <=> D-Xylulose 5-phosphate (R01529, EC 5.1.3.1). Catalysed by ribulose-phosphate 3-epimerase: 109344285, 109350659, 109357662.
5) From the product of step 3: D-Ribulose 5-phosphate <=> D-Ribose 5-phosphate. D-Ribose 5-phosphate <=> D-Ribulose 5-phosphate (R01056, EC 5.3.1.6). Catalysed by ribose 5-phosphate isomerase A: 109336351, 109345531, 109345766, 109346383, 109354412.
6) D-Ribose 5-phosphate + D-Xylulose 5-phosphate <=> Sedoheptulose 7-phosphate + D-Glyceraldehyde 3-phosphate. Sedoheptulose 7-phosphate + D-Glyceraldehyde 3-phosphate <=> D-Ribose 5-phosphate + D-Xylulose 5-phosphate (R01641, EC 2.2.1.1). Catalysed by transketolase: 109335782, 109354499, 109360342, 109362242.
7) Sedoheptulose 7-phosphate + D-Glyceraldehyde 3-phosphate <=> D-Erythrose 4-phosphate + D-Fructose 6-phosphate (R08575, EC 2.2.1.2). Catalysed by transaldolase: 109329445, 109337122, 109350034, 109361990.
8) D-Erythrose 4-phosphate + D-Xylulose 5-phosphate <=> D-Fructose 6-phosphate + D-Glyceraldehyde 3-phosphate. D-Fructose 6-phosphate + D-Glyceraldehyde 3-phosphate <=> D-Erythrose 4-phosphate + D-Xylulose 5-phosphate (R01067, EC 2.2.1.1). Catalysed by transketolase: 109335782, 109354499, 109360342, 109362242.
9) D-Fructose 6-phosphate <=> alpha-D-Glucose 6-phosphate. alpha-D-Glucose 6-phosphate <=> D-Fructose 6-phosphate (R13199, EC 5.3.1.9). Catalysed by glucose-6-phosphate isomerase: 109327131, 109328408, 109339495.
10) alpha-D-Glucose 6-phosphate <=> beta-D-Glucose 6-phosphate (R02739, EC 5.3.1.9). Catalysed by glucose-6-phosphate isomerase: 109327131, 109328408, 109339495.

Reaction sequence 2:
1) alpha-D-Glucose => alpha-D-Glucose 6-phosphate. ATP + alpha-D-Glucose <=> ADP + alpha-D-Glucose 6-phosphate (R01786, EC 2.7.1.1). Catalysed by hexokinase: 109331972, 109333309, 109336924, 109338720, 109340436, 109348585, 109349269, 109349831, 109351336, 109358389, 109358872.
2) alpha-D-Glucose 6-phosphate <=> D-Fructose 6-phosphate. Reaction R13199 (109327131, 109328408, 109339495), as in step 9 of reaction sequence 1.
3) D-Fructose 6-phosphate => D-Fructose 1,6-bisphosphate. ATP + D-Fructose 6-phosphate <=> ADP + D-Fructose 1,6-bisphosphate (R00756, EC 2.7.1.11). Catalysed by 6-phosphofructokinase 1: 109327047, 109332368, 109332882, 109336022, 109342712, 109344230, 109349157, 109358906.
4) D-Fructose 1,6-bisphosphate <=> Glycerone phosphate + D-Glyceraldehyde 3-phosphate (R01068, EC 4.1.2.13). Catalysed by fructose-bisphosphate aldolase, class I: 109325125, 109334555, 109338701, 109341589, 109346369, 109347526, 109348338, 109353231, 109353639, 109355486, 109356866, 109360234.
5) Glycerone phosphate <=> D-Glyceraldehyde 3-phosphate. D-Glyceraldehyde 3-phosphate <=> Glycerone phosphate (R01015, EC 5.3.1.1). Catalysed by triosephosphate isomerase (TIM): 109334613, 109342719, 109351077, 109356080.
6) D-Glyceraldehyde 3-phosphate <=> 3-Phospho-D-glyceroyl phosphate. D-Glyceraldehyde 3-phosphate + Orthophosphate + NAD+ <=> 3-Phospho-D-glyceroyl phosphate + NADH + H+ (R01061, EC 1.2.1.12). Catalysed by glyceraldehyde 3-phosphate dehydrogenase (phosphorylating): 109326962, 109340751, 109341513, 109344140, 109347993, 109357807. Alternatively: D-Glyceraldehyde 3-phosphate + Orthophosphate + NADP+ <=> 3-Phospho-D-glyceroyl phosphate + NADPH + H+ (R01063, EC 1.2.1.13). Catalysed by glyceraldehyde-3-phosphate dehydrogenase (NADP+) (phosphorylating): 109335833, 109344011, 109347482, 109352140, 109358522.
7) 3-Phospho-D-glyceroyl phosphate <=> 3-Phospho-D-glycerate. ATP + 3-Phospho-D-glycerate <=> ADP + 3-Phospho-D-glyceroyl phosphate (R01512, EC 2.7.2.3). Catalysed by phosphoglycerate kinase: 109334704, 109347421, 109347994, 109347997, 109356703.
8) 3-Phospho-D-glycerate <=> 2-Phospho-D-glycerate. 2-Phospho-D-glycerate <=> 3-Phospho-D-glycerate (R01518, EC 5.4.2.11, 5.4.2.12). Catalysed by 2,3-bisphosphoglycerate-dependent phosphoglycerate mutase: 109326745, 109328329, 109362445; 2,3-bisphosphoglycerate-independent phosphoglycerate mutase: 109335625, 109359501; 2,3-bisphosphoglycerate-dependent phosphoglycerate mutase: 109332239, 109340145.
9) 2-Phospho-D-glycerate <=> Phosphoenolpyruvate. 2-Phospho-D-glycerate <=> Phosphoenolpyruvate + H2O (R00658, EC 4.2.1.11). Catalysed by enolase 1/2/3: 109328491, 109334714, 109342142, 109348346, 109352080, 109354891, 109355866.
10) Phosphoenolpyruvate => Pyruvate. ATP + Pyruvate <=> ADP + Phosphoenolpyruvate (R00200, EC 2.7.1.40). Catalysed by pyruvate kinase: 109325644, 109326850, 109328307, 109331213, 109331600, 109333019, 109335786, 109338256, 109338628, 109341014, 109346076, 109346173, 109347247, 109348858, 109349514, 109352275, 109354492, 109354611, 109355929.

Reaction sequence 3:
1) Acetyl-CoA + Oxaloacetate <=> Citrate. Citrate + CoA <=> Acetyl-CoA + H2O + Oxaloacetate (R00351, EC 2.3.3.1). Catalysed by citrate synthase: 109334204, 109341848, 109347953, 109360656.
2) Citrate => Isocitrate. Citrate <=> cis-Aconitate + H2O (R01325, EC 4.2.1.3). Catalysed by aconitate hydratase: 109325325, 109331209, 109332798, 109348758, 109351770, 109355215, 109358767, 109361374. Then: Isocitrate <=> cis-Aconitate + H2O (R01900, EC 4.2.1.3). Catalysed by aconitate hydratase: 109325325, 109331209, 109332798, 109348758, 109351770, 109355215, 109358767, 109361374. Alternatively: Citrate <=> Isocitrate (R01324, EC 4.2.1.3). Catalysed by aconitate hydratase: 109325325, 109331209, 109332798, 109348758, 109351770, 109355215, 109358767, 109361374.
3) Isocitrate => 2-Oxoglutarate. Isocitrate + NADP+ <=> Oxalosuccinate + NADPH + H+ (R01899, EC 1.1.1.42). Catalysed by isocitrate dehydrogenase: 109333594, 109335306, 109338455, 109339606, 109354670, 109357486, 109361040. Then: Oxalosuccinate <=> 2-Oxoglutarate + CO2 (R00268, EC 1.1.1.42). Catalysed by isocitrate dehydrogenase: 109333594, 109335306, 109338455, 109339606, 109354670, 109357486, 109361040. Alternatively: Isocitrate + NADP+ <=> 2-Oxoglutarate + CO2 + NADPH + H+ (R00267, EC 1.1.1.42). Catalysed by isocitrate dehydrogenase: 109333594, 109335306, 109338455, 109339606, 109354670, 109357486, 109361040. Alternatively: Isocitrate + NAD+ <=> 2-Oxoglutarate + CO2 + NADH + H+ (R00709, EC 1.1.1.41). Catalysed by isocitrate dehydrogenase (NAD+): 109331203, 109331806, 109337979, 109341755, 109348783.
4) 2-Oxoglutarate + Enzyme N6-(lipoyl)lysine => [Dihydrolipoyllysine-residue succinyltransferase] S-succinyldihydrolipoyllysine. 2-Oxoglutarate + Thiamin diphosphate <=> 3-Carboxy-1-hydroxypropyl-ThPP + CO2 (R00621, EC 1.2.4.2). Catalysed by 2-oxoglutarate dehydrogenase E1 component: 109329960, 109354219, 109356489, 109357133. Then: 3-Carboxy-1-hydroxypropyl-ThPP + Enzyme N6-(lipoyl)lysine <=> [Dihydrolipoyllysine-residue succinyltransferase] S-succinyldihydrolipoyllysine + Thiamin diphosphate (R03316, EC 1.2.4.2). Catalysed by 2-oxoglutarate dehydrogenase E1 component: 109329960, 109354219, 109356489, 109357133. Alternatively: 2-Oxoglutarate + Enzyme N6-(lipoyl)lysine <=> [Dihydrolipoyllysine-residue succinyltransferase] S-succinyldihydrolipoyllysine + CO2 (R01700, EC 1.2.4.2). Catalysed by 2-oxoglutarate dehydrogenase E1 component: 109329960, 109354219, 109356489, 109357133.
5) [Dihydrolipoyllysine-residue succinyltransferase] S-succinyldihydrolipoyllysine => Succinyl-CoA + Enzyme N6-(dihydrolipoyl)lysine. Succinyl-CoA + Enzyme N6-(dihydrolipoyl)lysine <=> CoA + [Dihydrolipoyllysine-residue succinyltransferase] S-succinyldihydrolipoyllysine (R02570, EC 2.3.1.61). Catalysed by 2-oxoglutarate dehydrogenase E2 component (dihydrolipoamide succinyltransferase): 109342075, 109357246, 109360973.
6) Enzyme N6-(dihydrolipoyl)lysine => Enzyme N6-(lipoyl)lysine. Enzyme N6-(dihydrolipoyl)lysine + NAD+ <=> Enzyme N6-(lipoyl)lysine + NADH + H+ (R07618, EC 1.8.1.4). Catalysed by dihydrolipoyl dehydrogenase: 109329783, 109356808, 109362509, 109362779.
7) Succinyl-CoA <=> Succinate. GTP + Succinate + CoA <=> GDP + Orthophosphate + Succinyl-CoA (R00432, EC 6.2.1.4). Catalysed by succinyl-CoA synthetase alpha subunit: 109341281, 109343110, 109358229; succinyl-CoA synthetase beta subunit: 109336479, 109339952, 109359237. Alternatively: ITP + Succinate + CoA <=> IDP + Orthophosphate + Succinyl-CoA (R00727, EC 6.2.1.4). Catalysed by succinyl-CoA synthetase alpha subunit: 109341281, 109343110, 109358229; succinyl-CoA synthetase beta subunit: 109336479, 109339952, 109359237.
8) Succinate <=> Fumarate. Quinone + Succinate <=> Hydroquinone + Fumarate (R02164, EC 1.3.5.1). Catalysed by succinate dehydrogenase (ubiquinone) flavoprotein subunit: 109331178, 109348686; succinate dehydrogenase (ubiquinone) iron-sulfur subunit: 109350651; succinate dehydrogenase (ubiquinone) cytochrome b560 subunit: 109325326, 109355214, 109355216; succinate dehydrogenase (ubiquinone) subunit 4: 109338822, 109341172.
9) Fumarate <=> (S)-Malate. (S)-Malate <=> Fumarate + H2O (R01082, EC 4.2.1.2). Catalysed by fumarate hydratase, class II: 109335258, 109354814.
10) (S)-Malate <=> Oxaloacetate. (S)-Malate + NAD+ <=> Oxaloacetate + NADH + H+ (R00342, EC 1.1.1.37). Catalysed by malate dehydrogenase: 109336136, 109352422, MDH1 (109354253), 109361643; malate dehydrogenase: 109325790, 109331358, 109333497, 109344124, 109348842, 109351934, 109355090, 109362260.

Reaction sequence 4:
1) Phosphoenolpyruvate => Oxaloacetate. Orthophosphate + Oxaloacetate <=> H2O + Phosphoenolpyruvate + CO2 (R00345, EC 4.1.1.31). Catalysed by phosphoenolpyruvate carboxylase: 109325302, 109334133, 109336179, 109345927, 109348106, 109351866, 109351938, 109355083, 109357617.
2) Oxaloacetate <=> L-Aspartate. L-Aspartate + 2-Oxoglutarate <=> Oxaloacetate + L-Glutamate (R00355, EC 2.6.1.1). Catalysed by aspartate aminotransferase, cytoplasmic: AAT-P1 (109344204); aspartate aminotransferase, mitochondrial: 109325943, 109355154, 109361699.
3) L-Aspartate <=> Oxaloacetate. Reaction R00355 (AAT-P1, 109325943, 109355154, 109361699), as in step 2 of reaction sequence 4.
4) Oxaloacetate <=> (S)-Malate. Reaction R00342 (109336136, 109352422, MDH1, 109361643, 109325790, 109331358, 109333497, 109344124, 109348842, 109351934, 109355090, 109362260), as in step 10 of reaction sequence 3.
5) (S)-Malate <=> Pyruvate. (S)-Malate + NAD+ <=> Pyruvate + CO2 + NADH + H+ (R00214, EC 1.1.1.39). Catalysed by malate dehydrogenase (decarboxylating): 109340825, 109356956, 109362754.
6) Pyruvate <=> L-Alanine. L-Alanine + 2-Oxoglutarate <=> Pyruvate + L-Glutamate (R00258, EC 2.6.1.2). Catalysed by alanine transaminase: 109345755, 109356595, 109360531; glutamate--glyoxylate aminotransferase: 109331712, 109333110, 109349171.
7) L-Alanine <=> Pyruvate. Reaction R00258 (109345755, 109356595, 109360531, 109331712, 109333110, 109349171), as in step 6 of reaction sequence 4.
8) Pyruvate => Phosphoenolpyruvate. ATP + Pyruvate + Orthophosphate <=> AMP + Phosphoenolpyruvate + Diphosphate (R00206, EC 2.7.9.1). Catalysed by pyruvate, orthophosphate dikinase: 109343458.

Reaction sequence 5:
1) Acetyl-CoA + Oxaloacetate <=> Citrate. Reaction R00351 (109334204, 109341848, 109347953, 109360656), as in step 1 of reaction sequence 3.
2) Citrate => cis-Aconitate. Reaction R01325 (109325325, 109331209, 109332798, 109348758, 109351770, 109355215, 109358767, 109361374), as in step 2 of reaction sequence 3.
3) cis-Aconitate => Isocitrate. Reaction R01900 (109325325, 109331209, 109332798, 109348758, 109351770, 109355215, 109358767, 109361374), as in step 2 of reaction sequence 3.
4) Isocitrate => Glyoxylate. Isocitrate <=> Succinate + Glyoxylate (R00479, EC 4.1.3.1). Catalysed by isocitrate/methylisocitrate lyase: 109351782, 109353726.
5) Acetyl-CoA + Glyoxylate <=> (S)-Malate. (S)-Malate + CoA <=> Acetyl-CoA + H2O + Glyoxylate (R00472, EC 2.3.3.9). Catalysed by malate synthase: 109361973.
6) (S)-Malate <=> Oxaloacetate. Reaction R00342 (109336136, 109352422, MDH1, 109361643, 109325790, 109331358, 109333497, 109344124, 109348842, 109351934, 109355090, 109362260), as in step 10 of reaction sequence 3.

Reaction sequence 6:
1) Phosphoenolpyruvate => Oxaloacetate. Reaction R00345 (109325302, 109334133, 109336179, 109345927, 109348106, 109351866, 109351938, 109355083, 109357617), as in step 1 of reaction sequence 4.
2) Oxaloacetate <=> (S)-Malate. (S)-Malate + NADP+ <=> Oxaloacetate + NADPH + H+ (R00343, EC 1.1.1.82). Catalysed by malate dehydrogenase (NADP+): 109335149, 109346097.
3) (S)-Malate <=> Pyruvate + CO2. (S)-Malate + NADP+ <=> Pyruvate + CO2 + NADPH + H+ (R00216, EC 1.1.1.40). Catalysed by malate dehydrogenase (oxaloacetate-decarboxylating)(NADP+): 109326793, 109331734, 109337747, 109341598, 109342877, 109344226, 109349823, 109358640.
4) Pyruvate => Phosphoenolpyruvate. Reaction R00206 (109343458), as in step 8 of reaction sequence 4.

Reaction sequence 7:
1) Glycine + Lipoylprotein <=> [Protein]-S8-aminomethyldihydrolipoyllysine + CO2 (R03425, EC 1.4.4.2). Catalysed by glycine cleavage system P protein (glycine dehydrogenase): 109326669, 109343741, 109343829.
2) [Protein]-S8-aminomethyldihydrolipoyllysine + Tetrahydrofolate <=> Dihydrolipoylprotein + 5,10-Methylenetetrahydrofolate + Ammonia (R04125, EC 2.1.2.10). Catalysed by glycine cleavage system T protein (aminomethyltransferase): 109330106, 109334632, 109345342.
3) Dihydrolipoylprotein => Lipoylprotein. Dihydrolipoylprotein + NAD+ <=> Lipoylprotein + NADH + H+ (R03815, EC 1.8.1.4). Catalysed by dihydrolipoyl dehydrogenase: 109329783, 109356808, 109362509, 109362779.
4) From the substrate of step 2: Glycine + Tetrahydrofolate => Ammonia + 5,10-Methylenetetrahydrofolate. Glycine + Tetrahydrofolate + NAD+ <=> 5,10-Methylenetetrahydrofolate + Ammonia + CO2 + NADH + H+ (R01221, EC 1.4.1.27). Catalysed by glycine cleavage system P protein (glycine dehydrogenase): 109326669, 109343741, 109343829; dihydrolipoyl dehydrogenase: 109329783, 109356808, 109362509, 109362779; glycine cleavage system T protein (aminomethyltransferase): 109330106, 109334632, 109345342; glycine cleavage system H protein: 109330545, 109333502, 109341397, 109349493, 109349582.

Reaction sequence 8:
1) 3-Phospho-D-glycerate => 3-Phosphonooxypyruvate. 3-Phospho-D-glycerate + NAD+ <=> 3-Phosphonooxypyruvate + NADH + H+ (R01513, EC 1.1.1.95). Catalysed by D-3-phosphoglycerate dehydrogenase / 2-oxoglutarate reductase: 109335139, 109336223, 109346396, 109354417, 109356591.
2) 3-Phosphonooxypyruvate => O-Phospho-L-serine. O-Phospho-L-serine + 2-Oxoglutarate <=> 3-Phosphonooxypyruvate + L-Glutamate (R04173, EC 2.6.1.52). Catalysed by phosphoserine aminotransferase: 109331631, 109348786.
3) O-Phospho-L-serine => L-Serine. O-Phospho-L-serine + H2O <=> L-Serine + Orthophosphate (R00582, EC 3.1.3.3). Catalysed by phosphoserine phosphatase: 109353810.

Reaction sequence 9:
1) L-Serine => O-Acetyl-L-serine. L-Serine + Acetyl-CoA <=> O-Acetyl-L-serine + CoA (R00586, EC 2.3.1.30). Catalysed by serine O-acetyltransferase: 109333631, 109348784, 109350311, 109356372, 109357553, 109357678, 109359968, 109360204.
2) O-Acetyl-L-serine + Hydrogen sulfide => L-Cysteine. O-Acetyl-L-serine + Hydrogen sulfide <=> L-Cysteine + Acetate (R00897, EC 2.5.1.47). Catalysed by cysteine synthase: 109335738, 109335741, 109335801, 109340990, 109345777, 109348542, 109349410, 109357763, 109360202; L-3-cyanoalanine synthase/ cysteine synthase: 109338383, 109339915.

Reaction sequence 10:
1) CO2 + D-Ribulose 1,5-bisphosphate => 3-Phospho-D-glycerate. D-Ribulose 1,5-bisphosphate + CO2 + H2O <=> 2 3-Phospho-D-glycerate (R00024, EC 4.1.1.39). Catalysed by ribulose-bisphosphate carboxylase small chain: 109337450, 109347075, 109347417, 109353559, 109354318, 109356052, 109360834.
2) 3-Phospho-D-glycerate <=> 3-Phospho-D-glyceroyl phosphate. Reaction R01512 (109334704, 109347421, 109347994, 109347997, 109356703), as in step 7 of reaction sequence 2.
3) 3-Phospho-D-glyceroyl phosphate <=> D-Glyceraldehyde 3-phosphate. Reaction R01061 (109326962, 109340751, 109341513, 109344140, 109347993, 109357807), as in step 6 of reaction sequence 2. Alternatively: Reaction R01063 (109335833, 109344011, 109347482, 109352140, 109358522), as in step 6 of reaction sequence 2.
4) D-Glyceraldehyde 3-phosphate <=> Glycerone phosphate. Reaction R01015 (109334613, 109342719, 109351077, 109356080), as in step 5 of reaction sequence 2.
5) D-Glyceraldehyde 3-phosphate + Glycerone phosphate <=> D-Fructose 1,6-bisphosphate. Reaction R01068 (109325125, 109334555, 109338701, 109341589, 109346369, 109347526, 109348338, 109353231, 109353639, 109355486, 109356866, 109360234), as in step 4 of reaction sequence 2.
6) D-Fructose 1,6-bisphosphate => D-Fructose 6-phosphate. D-Fructose 1,6-bisphosphate + H2O <=> D-Fructose 6-phosphate + Orthophosphate (R00762, EC 3.1.3.11). Catalysed by fructose-1,6-bisphosphatase I: 109329109, 109332848, 109334324, 109352287, 109360752.
7) D-Fructose 6-phosphate + D-Glyceraldehyde 3-phosphate <=> D-Erythrose 4-phosphate + D-Xylulose 5-phosphate. Reaction R01067 (109335782, 109354499, 109360342, 109362242), as in step 8 of reaction sequence 1.
8) D-Erythrose 4-phosphate + Glycerone phosphate => Sedoheptulose 1,7-bisphosphate. Sedoheptulose 1,7-bisphosphate <=> Glycerone phosphate + D-Erythrose 4-phosphate (R01829, EC 4.1.2.13). Catalysed by fructose-bisphosphate aldolase, class I: 109325125, 109334555, 109338701, 109341589, 109346369, 109347526, 109348338, 109353231, 109353639, 109355486, 109356866, 109360234.
9) From the product of step 7: D-Erythrose 4-phosphate + D-Fructose 6-phosphate <=> Sedoheptulose 7-phosphate + D-Glyceraldehyde 3-phosphate. Reaction R08575 (109329445, 109337122, 109350034, 109361990), as in step 7 of reaction sequence 1.
10) From the product of step 8: Sedoheptulose 1,7-bisphosphate => Sedoheptulose 7-phosphate. Sedoheptulose 1,7-bisphosphate + H2O <=> Sedoheptulose 7-phosphate + Orthophosphate (R01845, EC 3.1.3.37). Catalysed by sedoheptulose-bisphosphatase: 109345085.
11) Sedoheptulose 7-phosphate + D-Glyceraldehyde 3-phosphate <=> D-Ribose 5-phosphate + D-Xylulose 5-phosphate. Reaction R01641 (109335782, 109354499, 109360342, 109362242), as in step 6 of reaction sequence 1.
12) D-Ribose 5-phosphate <=> D-Ribulose 5-phosphate. Reaction R01056 (109336351, 109345531, 109345766, 109346383, 109354412), as in step 5 of reaction sequence 1.
13) From the product of step 11: D-Xylulose 5-phosphate <=> D-Ribulose 5-phosphate. Reaction R01529 (109344285, 109350659, 109357662), as in step 4 of reaction sequence 1.
14) D-Ribulose 5-phosphate => D-Ribulose 1,5-bisphosphate. ATP + D-Ribulose 5-phosphate <=> ADP + D-Ribulose 1,5-bisphosphate (R01523, EC 2.7.1.19). Catalysed by phosphoribulokinase: 109333116, 109349060.

Reaction sequence 11:
1) D-Ribulose 1,5-bisphosphate => 2-Phosphoglycolate + 3-Phospho-D-glycerate. D-Ribulose 1,5-bisphosphate + Oxygen <=> 3-Phospho-D-glycerate + 2-Phosphoglycolate (R03140, EC 4.1.1.39). Catalysed by ribulose-bisphosphate carboxylase small chain: 109337450, 109347075, 109347417, 109353559, 109354318, 109356052, 109360834.
2) 2-Phosphoglycolate => Glycolate. 2-Phosphoglycolate + H2O <=> Glycolate + Orthophosphate (R01334, EC 3.1.3.18). Catalysed by phosphoglycolate phosphatase: 109345474, 109352355.
3) Glycolate + Oxygen <=> Glyoxylate + Hydrogen peroxide (R00475, EC 1.1.3.15). Catalysed by (S)-2-hydroxy-acid oxidase: 109348048, 109349695, 109357293.
4) Hydrogen peroxide => Oxygen. 2 Hydrogen peroxide <=> Oxygen + 2 H2O (R00009, EC 1.11.1.6). Catalysed by catalase: 109326586, 109354971.
5) From the product of step 3: Glyoxylate + L-Glutamate => 2-Oxoglutarate + Glycine. Glycine + 2-Oxoglutarate <=> Glyoxylate + L-Glutamate (R00372, EC 2.6.1.4, 2.6.1.44). Catalysed by alanine-glyoxylate transaminase / (R)-3-amino-2-methylpropionate-pyruvate transaminase: 109325301, 109328196, 109328971, 109343646, 109359473, 109361536; alanine-glyoxylate transaminase / serine-glyoxylate transaminase / serine-pyruvate transaminase: 109356837, 109358614, 109359618; glutamate--glyoxylate aminotransferase: 109331712, 109333110, 109349171.
  Alternative to step 5: Glyoxylate => Glycine. L-Alanine + Glyoxylate <=> Pyruvate + Glycine (R00369, EC 2.6.1.44). Catalysed by alanine-glyoxylate transaminase / (R)-3-amino-2-methylpropionate-pyruvate transaminase: 109325301, 109328196, 109328971, 109343646, 109359473, 109361536; alanine-glyoxylate transaminase / serine-glyoxylate transaminase / serine-pyruvate transaminase: 109356837, 109358614, 109359618; glutamate--glyoxylate aminotransferase: 109331712, 109333110, 109349171.
6) Glycine => L-Serine. 5,10-Methylenetetrahydrofolate + Glycine + H2O <=> Tetrahydrofolate + L-Serine (R00945, EC 2.1.2.1). Catalysed by glycine hydroxymethyltransferase: 109327876, 109328398, 109330197, 109331105, 109333225, 109334475, 109341229, 109344298, 109344575, 109349217, 109350395, 109360987, 109362533.
7) L-Serine + Glyoxylate <=> Hydroxypyruvate + Glycine (R00588, EC 2.6.1.45). Catalysed by alanine-glyoxylate transaminase / serine-glyoxylate transaminase / serine-pyruvate transaminase: 109356837, 109358614, 109359618.
8) Hydroxypyruvate => D-Glycerate. D-Glycerate + NAD+ <=> Hydroxypyruvate + NADH + H+ (R01388, EC 1.1.1.29, 1.1.1.81). Catalysed by glycerate dehydrogenase: 109336198, 109346563, 109354512; glyoxylate/hydroxypyruvate reductase: 109350575. Alternatively: D-Glycerate + NADP+ <=> Hydroxypyruvate + NADPH + H+ (R01392, EC 1.1.1.79, 1.1.1.81). Catalysed by glyoxylate/hydroxypyruvate reductase: 109350575; glyoxylate/succinic semialdehyde reductase: 109336899, 109358533, 109359971.
9) D-Glycerate => 3-Phospho-D-glycerate. ATP + D-Glycerate <=> ADP + 3-Phospho-D-glycerate (R01514, EC 2.7.1.31). Catalysed by D-glycerate 3-kinase: 109342247, 109342835, 109358577.
10) From the product of step 7: Glycine => Ammonia. Reaction R01221 (109326669, 109343741, 109343829, 109329783, 109356808, 109362509, 109362779, 109330106, 109334632, 109345342, 109330545, 109333502, 109341397, 109349493, 109349582), as in step 4 of reaction sequence 7.

Reaction sequence 12 (genes listed for only part of it):
1) Propanoyl-CoA => Propenoyl-CoA. Propanoyl-CoA + Oxygen <=> Propenoyl-CoA + Hydrogen peroxide (R12356, EC 1.3.3.6). Catalysed by acyl-CoA oxidase: 109331529, 109332987, 109348886, 109348887, 109349634, 109349645, 109351850, 109352641, 109359355, 109362443.
2) Propenoyl-CoA => 3-Hydroxypropionyl-CoA. Reaction R03045. No gene is listed for this step.
3) 3-Hydroxypropionyl-CoA => 3-Hydroxypropanoate. 3-Hydroxypropanoate + CoA <=> 3-Hydroxypropionyl-CoA + H2O (R03158, EC 3.1.2.4). Catalysed by 3-hydroxyisobutyryl-CoA hydrolase: 109325281, 109333512, 109343130, 109349780, 109352040, 109358513, 109363037.
4) 3-Hydroxypropanoate => 3-Oxopropanoate. 3-Hydroxypropanoate + NAD+ <=> 3-Oxopropanoate + NADH + H+ (R01608, EC 1.1.1.59). Catalysed by 3-hydroxyisobutyrate/3-hydroxypropionate dehydrogenase: 109334356.
5) 3-Oxopropanoate => Acetyl-CoA. 3-Oxopropanoate + CoA + NAD+ <=> Acetyl-CoA + CO2 + NADH + H+ (R00705, EC 1.2.1.18, 1.2.1.27). Catalysed by malonate-semialdehyde dehydrogenase (acetylating) / methylmalonate-semialdehyde dehydrogenase: 109332014, 109333067. Alternatively: 3-Oxopropanoate + CoA + NADP+ <=> Acetyl-CoA + CO2 + NADPH + H+ (R00706, EC 1.2.1.18). Catalysed by malonate-semialdehyde dehydrogenase (acetylating) / methylmalonate-semialdehyde dehydrogenase: 109332014, 109333067.

Further reactions:
  Acetyl-CoA => Malonyl-CoA. ATP + Acetyl-CoA + HCO3- <=> ADP + Orthophosphate + Malonyl-CoA (R00742, EC 6.4.1.2). Catalysed by acetyl-CoA carboxylase, biotin carboxylase subunit: 109331783, 109349875; acetyl-CoA carboxylase carboxyl transferase subunit alpha: 109325212, 109352622, 109360729; acetyl-CoA carboxylase biotin carboxyl carrier protein: 109340925, 109346928, 109347375, 109354732.
  Succinate semialdehyde <=> 4-Hydroxybutanoic acid. 4-Hydroxybutanoic acid + NADP+ <=> Succinate semialdehyde + H+ + NADPH (R09281, EC 1.1.1.-). Catalysed by glyoxylate/succinic semialdehyde reductase: 109336899, 109358533, 109359971.
  Acetoacetyl-CoA <=> Acetyl-CoA. 2 Acetyl-CoA <=> CoA + Acetoacetyl-CoA (R00238, EC 2.3.1.9). Catalysed by acetyl-CoA C-acetyltransferase: 109341477, 109357176.
  Acetate => Acetyl-CoA. ATP + Acetate + CoA <=> AMP + Diphosphate + Acetyl-CoA (R00235, EC 6.2.1.1). Catalysed by acetyl-CoA synthetase: 109335386, 109340881, 109340884; acetate/butyrate---CoA ligase: 109330118, 109363067.
  Formate + Tetrahydrofolate => 10-Formyltetrahydrofolate. Tetrahydrofolate + Formate + ATP <=> ADP + Orthophosphate + 10-Formyltetrahydrofolate (R00943, EC 6.3.4.3). Catalysed by formate--tetrahydrofolate ligase: 109335783, 109346515.
  5,10-Methylenetetrahydrofolate => 5-Methyltetrahydrofolate. 5-Methyltetrahydrofolate + NAD+ <=> 5,10-Methylenetetrahydrofolate + NADH + H+ (R07168, EC 1.5.1.54). Catalysed by methylenetetrahydrofolate reductase (NADH): 109325587, 109352402.
  Oxaloacetate => Phosphoenolpyruvate. ATP + Oxaloacetate <=> ADP + Phosphoenolpyruvate + CO2 (R00341, EC 4.1.1.49). Catalysed by phosphoenolpyruvate carboxykinase (ATP): 109328764, 109330583, 109332315, 109349107, 109350533.
  D-Ribose 5-phosphate <=> 5-Phospho-alpha-D-ribose 1-diphosphate. ATP + D-Ribose 5-phosphate <=> AMP + 5-Phospho-alpha-D-ribose 1-diphosphate (R01049, EC 2.7.6.1). Catalysed by ribose-phosphate pyrophosphokinase: 109332155, 109340187, 109349584, 109362257.
  2-Oxoglutarate <=> L-Glutamate. L-Glutamate + NADP+ + H2O <=> 2-Oxoglutarate + Ammonia + NADPH + H+ (R00248, EC 1.4.1.3). Catalysed by glutamate dehydrogenase (NAD(P)+): 109327535, 109330667, 109331273, 109333097, 109336376, 109341063, 109348881, 109358706.
  Pyruvate => Acetyl-CoA. Pyruvate + CoA + NAD+ <=> Acetyl-CoA + CO2 + NADH + H+ (R00209, EC 1.2.1.104). Catalysed by pyruvate dehydrogenase E1 component subunit alpha: 109331926, 109333069, 109338412, 109349233, 109360637; pyruvate dehydrogenase E1 component subunit beta: 109330207, 109338140, 109349779, 109359877, 109362719; dihydrolipoyl dehydrogenase: 109329783, 109356808, 109362509, 109362779; pyruvate dehydrogenase E2 component (dihydrolipoyllysine-residue acetyltransferase): 109334152, 109336031, 109336395, 109337538, 109347871, 109360963, 109360965.
  Butanoyl-CoA => Crotonoyl-CoA. Butanoyl-CoA + FAD <=> FADH2 + Crotonoyl-CoA (R01175, EC 1.3.3.6). Catalysed by acyl-CoA oxidase: 109331529, 109332987, 109348886, 109348887, 109349634, 109349645, 109351850, 109352641, 109359355, 109362443.
  (S)-3-Hydroxybutanoyl-CoA <=> Acetoacetyl-CoA. (S)-3-Hydroxybutanoyl-CoA + NADP+ <=> Acetoacetyl-CoA + NADPH + H+ (R01976, EC 1.1.1.157). Catalysed by 3-hydroxybutyryl-CoA dehydrogenase: 109351921.
  D-Glyceraldehyde 3-phosphate => 3-Phospho-D-glycerate. D-Glyceraldehyde 3-phosphate + NADP+ + H2O <=> 3-Phospho-D-glycerate + NADPH + H+ (R01058, EC 1.2.1.9). Catalysed by glyceraldehyde-3-phosphate dehydrogenase (NADP+): 109346277, 109362209, 109362213.
  2-Oxoglutarate => Succinyl-CoA. 2-Oxoglutarate + CoA + NAD+ <=> Succinyl-CoA + CO2 + NADH + H+ (R08549, EC 1.2.1.105). Catalysed by 2-oxoglutarate dehydrogenase E1 component: 109329960, 109354219, 109356489, 109357133; dihydrolipoyl dehydrogenase: 109329783, 109356808, 109362509, 109362779; 2-oxoglutarate dehydrogenase E2 component (dihydrolipoamide succinyltransferase): 109342075, 109357246, 109360973.
  alpha-D-Glucose 6-phosphate <=> beta-D-Fructose 6-phosphate (R02740, EC 5.3.1.9). Catalysed by glucose-6-phosphate isomerase: 109327131, 109328408, 109339495.
  L-Serine => Ammonia + Pyruvate. L-Serine <=> Pyruvate + Ammonia (R00220, EC 4.3.1.19). Catalysed by threonine dehydratase: 109331124, 109350392.
  Formate => CO2. Formate + NAD+ <=> H+ + CO2 + NADH (R00519, EC 1.17.1.9). Catalysed by formate dehydrogenase: 109340033, 109340035.
  D-Gluconic acid => 6-Phospho-D-gluconate. ATP + D-Gluconic acid <=> ADP + 6-Phospho-D-gluconate (R01737, EC 2.7.1.12). Catalysed by gluconokinase: 109331916.
  Formaldehyde => Formate. S-Formylglutathione + H2O <=> Formate + Glutathione (R00527, EC 3.1.2.12). Catalysed by S-formylglutathione hydrolase: 109347511.
  Formaldehyde => Formate. S-(Hydroxymethyl)glutathione + NAD+ <=> S-Formylglutathione + NADH + H+ (R06983, EC 1.1.1.284). Catalysed by S-(hydroxymethyl)glutathione dehydrogenase / alcohol dehydrogenase: 109334552, 109338291, 109356795, 109360296.
  Formamide => Formate + Ammonia. Formamide + H2O <=> Formate + Ammonia (R00524, EC 3.5.1.49). Catalysed by formamidase: 109333062, 109333063, 109333316.

Name of this pathway: Carbon metabolism - Lupinus angustifolius (narrow-leaved blue lupine)
KEGG pathway lang01200
Class: Pathway map

Modules complete in this genome:
  Serine biosynthesis, glycerate-3P => serine (M00020)
  Cysteine biosynthesis, serine => cysteine (M00021)
  Citrate cycle, first carbon oxidation, oxaloacetate => 2-oxoglutarate (M00010)
  Citrate cycle, second carbon oxidation, 2-oxoglutarate => oxaloacetate (M00011)
  Glyoxylate cycle (M00012)
  Glycolysis, core module involving three-carbon compounds (M00002)
  Pentose phosphate pathway (Pentose phosphate cycle) (M00004)
  PRPP biosynthesis, ribose-5P => PRPP (M00005)
  Pentose phosphate pathway, oxidative phase, glucose-6P => ribulose-5P (M00006)
  Glycolysis (Embden-Meyerhof pathway), glucose => pyruvate (M00001)
  Pentose phosphate pathway, non-oxidative phase, fructose-6P => ribose-5P (M00007)
  Citrate cycle (TCA cycle, Krebs cycle) (M00009)
  C4-dicarboxylic acid cycle, phosphoenolpyruvate carboxykinase type (M00170)
  C4-dicarboxylic acid cycle, NAD - malic enzyme type (M00171)
  C4-dicarboxylic acid cycle, NADP - malic enzyme type (M00172)
  Glycine cleavage system (M00621)
  CAM (Crassulacean acid metabolism), dark (M00168)
  Pyruvate oxidation, pyruvate => acetyl-CoA (M00307)
  CAM (Crassulacean acid metabolism), light (M00169)
